One subsystem of Coprococcus_catus_GD/7_SEED_model (LuisSoares/MMinte), a genome-scale metabolic model of Pseudocoprococcus catus GD/7: 13 reactions and 27 genes.
The model file names no subsystems; reactions are grouped by the subsystem or pathway that their identifiers have in BiGG, VMH, KEGG or MetaCyc, so a group may be only a fragment of its pathway.

reaction | equation | compartment | EC | gene rule | PMID
N-Acetyl-L-aspartate amidohydrolase | H2O + N-Acetyl-L-aspartate <-> Acetate + L-Aspartate | cytosol_0 | 3.5.1.15 | fig|717962.3.peg.1908 | -
L-Aspartic acid:oxygen oxidoreductase (deaminating) | H2O + O2 + L-Aspartate -> NH3 + H2O2 + Oxaloacetate | cytosol_0 | 1.4.3.16, 1.4.3.2 | fig|717962.3.peg.340 | -
L-Aspartate:2-oxoglutarate aminotransferase | 2-Oxoglutarate + L-Aspartate <-> L-Glutamate + Oxaloacetate | cytosol_0 | 2.6.1.1 | fig|717962.3.peg.271 or fig|717962.3.peg.3064 or fig|717962.3.peg.976 or fig|717962.3.peg.587 | -
L glutamine D fructose 6 phosphate isomerase deaminating | L-Glutamine + D-fructose-6-phosphate <-> L-Glutamate + D-Glucosamine phosphate | cytosol_0 | 2.6.1.16 | fig|717962.3.peg.280 or fig|717962.3.peg.279 or fig|717962.3.peg.278 or fig|717962.3.peg.1265 | -
L-Glutamate:ammonia ligase (ADP-forming) | ATP + NH3 + L-Glutamate -> ADP + Phosphate + L-Glutamine + H+ | cytosol_0 | 6.3.1.2 | fig|717962.3.peg.1628 or fig|717962.3.peg.3108 | -
L-Glutamine amidohydrolase | H2O + L-Glutamine -> NH3 + L-Glutamate | cytosol_0 | 3.5.1.2, 3.5.1.38, 6.3.5.4 | fig|717962.3.peg.3243 | -
L-Glutamate:NADP+ oxidoreductase (deaminating) | H2O + NADP + L-Glutamate <-> NADPH + NH3 + 2-Oxoglutarate + H+ | cytosol_0 | 1.4.1.3, 1.4.1.4 | fig|717962.3.peg.1824 | -
L-Glutamate:NADP+ oxidoreductase (transaminating) | NADP + 2 L-Glutamate <-> NADPH + 2-Oxoglutarate + L-Glutamine + H+ | cytosol_0 | 1.4.1.13 | (fig|717962.3.peg.3138 or fig|717962.3.peg.438) and fig|717962.3.peg.3137 | -
L glutamate 1 carboxy lyase 4 aminobutanoate forming | L-Glutamate + H+ -> CO2 + GABA | cytosol_0 | 4.1.1.15 | fig|717962.3.peg.318 or RefSeq.717962.3.FP929038.CDS.321846.323303.fwd or fig|717962.3.peg.126 | -
L-Aspartate:ammonia ligase (AMP-forming) | ATP + NH3 + L-Aspartate -> PPi + AMP + 2 H+ + L-Asparagine | cytosol_0 | 6.3.1.1, 6.3.5.4 | fig|717962.3.peg.2589 | -
L-Citrulline:L-aspartate ligase (AMP-forming) | ATP + L-Aspartate + Citrulline <-> PPi + AMP + 2 H+ + L-Argininosuccinate | cytosol_0 | 6.3.4.5 | fig|717962.3.peg.2215 or RefSeq.717962.3.FP929038.CDS.2346631.2347863.fwd | -
2 Nomega L argininosuccinate arginine lyase fumarate forming | L-Argininosuccinate <-> L-Arginine + Fumarate | cytosol_0 | 4.3.2.1 | RefSeq.717962.3.FP929038.CDS.3497706.3499082.rev or fig|717962.3.peg.3305 | -
Carbon dioxide ammonia ligase ADP forming carbamate phosphorylating | H2O + 2 ATP + CO2 + NH3 <-> 2 ADP + Phosphate + 3 H+ + Carbamoylphosphate | cytosol_0 | 6.3.4.16, 6.3.4.16- | fig|717962.3.peg.1867 or RefSeq.717962.3.FP929038.CDS.191734.193383.rev | -

Subsystem: Alanine, aspartate and glutamate metabolism